Pathway: Peptidoglycan biosynthesis - Halomonas sp. NyZ770
KEGG pathway hany00550
Organism: Halomonas sp. NyZ770 (Prokaryotes > Bacteria > other Gammaproteobacteria > Halomonas)
Projected from a reference pathway through KEGG orthologs, so not all of it need apply to this organism.
Only part of this genome's gene assignments is listed here.
Class: Metabolism > Glycan biosynthesis and metabolism

## Reactions
UDP-N-acetyl-alpha-D-glucosamine => UDP-N-acetyl-3-(1-carboxyvinyl)-D-glucosamine. Phosphoenolpyruvate + UDP-N-acetyl-alpha-D-glucosamine <=> UDP-N-acetyl-3-(1-carboxyvinyl)-D-glucosamine + Orthophosphate (R00660, EC 2.5.1.7). Catalysed by UDP-N-acetylglucosamine 1-carboxyvinyltransferase: murA (LG409_07025).
UDP-N-acetyl-3-(1-carboxyvinyl)-D-glucosamine => UDP-N-acetylmuramate. UDP-N-acetylmuramate + NAD+ <=> UDP-N-acetyl-3-(1-carboxyvinyl)-D-glucosamine + NADH + H+ (R03191, EC 1.3.1.98). Catalysed by UDP-N-acetylmuramate dehydrogenase: murB (LG409_07280).
UDP-N-acetylmuramate => UDP-N-acetylmuramoyl-L-alanine. ATP + UDP-N-acetylmuramate + L-Alanine <=> ADP + Orthophosphate + UDP-N-acetylmuramoyl-L-alanine (R03193, EC 6.3.2.8). Catalysed by UDP-N-acetylmuramate--alanine ligase: murC (LG409_07170).
UDP-N-acetylmuramoyl-L-alanine => UDP-N-acetylmuramoyl-L-alanyl-D-glutamate. ATP + UDP-N-acetylmuramoyl-L-alanine + D-Glutamate <=> ADP + Orthophosphate + UDP-N-acetylmuramoyl-L-alanyl-D-glutamate (R02783, EC 6.3.2.9). Catalysed by UDP-N-acetylmuramoylalanine--D-glutamate ligase: murD (LG409_07155).
UDPMurNAc(oyl-L-Ala-D-gamma-Glu-L-Lys-D-Ala-D-Ala) + di-trans,poly-cis-Undecaprenyl phosphate => MurAc(oyl-L-Ala-D-gamma-Glu-L-Lys-D-Ala-D-Ala)-diphospho-undecaprenol. UDPMurNAc(oyl-L-Ala-D-gamma-Glu-L-Lys-D-Ala-D-Ala) + di-trans,poly-cis-Undecaprenyl phosphate <=> UMP + MurAc(oyl-L-Ala-D-gamma-Glu-L-Lys-D-Ala-D-Ala)-diphospho-undecaprenol (R05629, EC 2.7.8.13). Catalysed by phospho-N-acetylmuramoyl-pentapeptide-transferase: mraY (LG409_07150).
MurAc(oyl-L-Ala-D-gamma-Glu-L-Lys-D-Ala-D-Ala)-diphospho-undecaprenol => Undecaprenyl-diphospho-N-acetylmuramoyl-(N-acetylglucosamine)-L-alanyl-gamma-D-glutamyl-L-lysyl-D-alanyl-D-alanine. MurAc(oyl-L-Ala-D-gamma-Glu-L-Lys-D-Ala-D-Ala)-diphospho-undecaprenol + UDP-N-acetyl-alpha-D-glucosamine <=> Undecaprenyl-diphospho-N-acetylmuramoyl-(N-acetylglucosamine)-L-alanyl-gamma-D-glutamyl-L-lysyl-D-alanyl-D-alanine + UDP (R05662, EC 2.4.1.227). Catalysed by UDP-N-acetylglucosamine--N-acetylmuramyl-(pentapeptide) pyrophosphoryl-undecaprenol N-acetylglucosamine transferase: murG (LG409_07165).
UDP-N-acetylmuramoyl-L-alanyl-D-glutamyl-6-carboxy-L-lysyl-D-alanyl-D-alanine + di-trans,poly-cis-Undecaprenyl phosphate => Undecaprenyl-diphospho-N-acetylmuramoyl-L-alanyl-D-glutamyl-meso-2,6-diaminopimeloyl-D-alanyl-D-alanine. UDP-N-acetylmuramoyl-L-alanyl-D-glutamyl-6-carboxy-L-lysyl-D-alanyl-D-alanine + di-trans,poly-cis-Undecaprenyl phosphate <=> UMP + Undecaprenyl-diphospho-N-acetylmuramoyl-L-alanyl-D-glutamyl-meso-2,6-diaminopimeloyl-D-alanyl-D-alanine (R05630, EC 2.7.8.13). Catalysed by phospho-N-acetylmuramoyl-pentapeptide-transferase: mraY.
Undecaprenyl-diphospho-N-acetylmuramoyl-L-alanyl-D-glutamyl-meso-2,6-diaminopimeloyl-D-alanyl-D-alanine => Undecaprenyl-diphospho-N-acetylmuramoyl-(N-acetylglucosamine)-L-alanyl-D-glutamyl-meso-2,6-diaminopimeloyl-D-alanyl-D-alanine. Undecaprenyl-diphospho-N-acetylmuramoyl-L-alanyl-D-glutamyl-meso-2,6-diaminopimeloyl-D-alanyl-D-alanine + UDP-N-acetyl-alpha-D-glucosamine <=> Undecaprenyl-diphospho-N-acetylmuramoyl-(N-acetylglucosamine)-L-alanyl-D-glutamyl-meso-2,6-diaminopimeloyl-D-alanyl-D-alanine + UDP (R05032, EC 2.4.1.227). Catalysed by UDP-N-acetylglucosamine--N-acetylmuramyl-(pentapeptide) pyrophosphoryl-undecaprenol N-acetylglucosamine transferase: murG.
UDP-N-acetyl-3-(1-carboxyvinyl)-D-glucosamine => UDP-N-acetylmuramate. UDP-N-acetylmuramate + NADP+ <=> UDP-N-acetyl-3-(1-carboxyvinyl)-D-glucosamine + NADPH + H+ (R03192, EC 1.3.1.98). Catalysed by UDP-N-acetylmuramate dehydrogenase: murB.
D-Alanine <=> D-Alanyl-D-alanine. ATP + 2 D-Alanine <=> ADP + Orthophosphate + D-Alanyl-D-alanine (R01150, EC 6.3.2.4). Catalysed by D-alanine-D-alanine ligase: LG409_07175.
trans,trans-Farnesyl diphosphate => di-trans,poly-cis-Undecaprenyl diphosphate. trans,trans-Farnesyl diphosphate + 8 Isopentenyl diphosphate <=> di-trans,poly-cis-Undecaprenyl diphosphate + 8 Diphosphate (R06447, EC 2.5.1.31). Catalysed by undecaprenyl diphosphate synthase: uppS (LG409_15605).

## Other genes on the map
ftsW (LG409_07160): peptidoglycan glycosyltransferase [K03588; EC 2.4.99.28]
mtgA (LG409_04315): peptidoglycan glycosyltransferase [K03814; EC 2.4.99.28]
mrdA (LG409_10235): penicillin-binding protein 2 [K05515; EC 3.4.16.4]
rodA (LG409_10230): peptidoglycan glycosyltransferase [K05837; EC 2.4.99.28]
